Organism: Bacteroides sp. 3_1_40A
Category: Metabolite Pathway / Metabolic
Propagated by homology from SMP0000847

Summary
Glycolic acid is introduced into the cytoplasm through either a glycolate / lactate:H+ symporter or a acetate / glycolate transporter. Once inside, glycolic acid reacts with an oxidized electron-transfer flavoprotein through a glycolate oxidase resulting in a reduced acceptor and glyoxylic acid. Glyoxylic acid can also be obtained from the introduction of glyoxylic acid. It can also be obtained from the metabolism of (S)-allantoin. S-allantoin is introduced into the cytoplasm through a purine and pyrimidine transporter(allantoin specific). Once inside, the compound reacts with water through a allantoinase resulting in hydrogen ion and allantoic acid. Allantoic acid then reacts with water and hydrogen ion through a allantoate amidohydrolase resulting in a carbon dioxide, ammonium and S-ureidoglycine. The latter compound reacts with water through a S-ureidoglycine aminohydrolase resulting in ammonium and S-ureidoglycolic acid which in turn reacts with a Ureidoglycolate lyase resulting in urea and glyoxylic acid. Glyoxylic acid can either be metabolized into L-malic acid by a reaction with acetyl-CoA and Water through a malate synthase G which also releases hydrogen ion and Coenzyme A. L-malic acid is then incorporated into the TCA cycle. Glyoxylic acid can also be metabolized by glyoxylate carboligase, releasing a carbon dioxide and tartronate semialdehyde. The latter compound is then reduced by an NADH driven tartronate semialdehyde reductase 2 resulting in glyceric acid. Glyceric acid is phosphorylated by a glycerate kinase 2 resulting in a 3-phosphoglyceric acid. This compound is then integrated into various other pathways: cysteine biosynthesis, serine biosynthesis and glycolysis and pyruvate dehydrogenase.

Pathway: Glycolate and Glyoxylate Degradation (SMP0405148)